Nucleotide salvage pathway in Shigella dysenteriae 155 74
Subsystem of AGORA2 Shigella dysenteriae 155 74, a genome-scale metabolic model of Shigella dysenteriae 155 74, version 2.01. It holds 4 reactions and 4 genes.

- Adenine + 5-Phospho-alpha-D-ribose 1-diphosphate => AMP + Diphosphate in the cytosol. Adenine Phosphoribosyltransferase (EC 2.4.2.7, 2.4.2.8), encoded by SD15574_RS18555.
- Guanine + 5-Phospho-alpha-D-ribose 1-diphosphate => GMP + Diphosphate in the cytosol. Guanine Phosphoribosyltransferase (EC 2.4.2.22, 2.4.2.7, 2.4.2.8), encoded by SD15574_RS21140 or SD15574_RS04350.
- Hypoxanthine + 5-Phospho-alpha-D-ribose 1-diphosphate => IMP + Diphosphate in the cytosol. Hypoxanthine Phosphoribosyltransferase (Hypoxanthine) (EC 2.4.2.8), encoded by SD15574_RS21140.
- 5-Phospho-alpha-D-ribose 1-diphosphate + uracil => Diphosphate + UMP in the cytosol. uracil phosphoribosyltransferase (EC 2.4.2.9), encoded by unknown gene and SD15574_RS10390.